One subsystem of iCN718 strain model 557600.4, a genome-scale metabolic model of Acinetobacter baumannii strain 557600.4: 7 reactions and 8 genes.

1. Selenocystathionine L-homocysteine-lyase (deaminating), cytosol, EC 4.4.1.8
   H2O + Selenocystathionine -> H+ + Ammonium + Pyruvate + Selenohomocysteine  (cytosol)
   Genes: ABAYE0405

2. Se-Adenosylselenohomocysteine hydrolase, EC 3.3.1.1
   H2O + Se-Adenosylselenohomocysteine <-> Adenosine + H+ + Selenohomocysteine  (cytosol)
   Genes: ABAYE1142

3. Se-Adenosylselenohomocysteine hydrolase, EC 3.3.1.1
   H2O + Se-Adenosylselenohomocysteine -> Adenosine + Selenohomocysteine  (cytosol)

4. Selenomethionine adenosyltransferase, EC 2.5.1.6
   ATP C10H12N5O13P3 + H2O + Selenomethionine -> Phosphate + Diphosphate + Se-Adenosylselenomethionine  (cytosol)
   Genes: ABAYE2118

5. Selenate adenylyltransferase, EC 2.7.7.4
   ATP C10H12N5O13P3 + H+ + Selenate <-> Adenylylselenate + Diphosphate  (cytosol)
   Genes: ABAYE2790 and ABAYE2791

6. O3-Acetyl-L-serine acetate-lyase (adding hydrogen sulfide), cytosol, EC 2.5.1.47
   O-Acetyl-L-serine + Selenide -> Acetate + 2 H+ + Selenocysteine  (cytosol)
   Genes: ABAYE3184 or ABAYE3696

7. Selenocysteine lyase (nadph)
   NADPH + Selenocysteine <-> L-Alanine + NADP+ + Selenide  (cytosol)
   Genes: ABAYE2250

Subsystem: Selenoamino acid metabolism